KBase model GCF_000242635.2: Glycine, serine and threonine metabolism
Organism: Solitalea canadensis DSM 3403
18 reactions and 26 genes.
The model file names no subsystems; reactions are grouped by the subsystem or pathway that their identifiers have in BiGG, VMH, KEGG or MetaCyc, so a group may be only a fragment of its pathway.

reaction | equation | compartment | EC | gene rule | PMID
ATP:L-aspartate 4-phosphotransferase | ATP + L-Aspartate ⇌ ADP + 4-Phospho-L-aspartate | cytosol | 2.7.2.4 | SOLCA_RS20775 and SOLCA_RS09905 and SOLCA_RS09230 | -
L-Aspartate-4-semialdehyde:NADP+ oxidoreductase (phosphorylating) | NADPH + H+ + 4-Phospho-L-aspartate → NADP + Phosphate + L-Aspartate4-semialdehyde | cytosol | 1.2.1.11 | SOLCA_RS21895 | -
L-Homoserine:NAD+ oxidoreductase | NAD + L-Homoserine ⇌ NADH + H+ + L-Aspartate4-semialdehyde | cytosol | 1.1.1.3 | SOLCA_RS20775 and SOLCA_RS11000 | -
L-Homoserine:NADP+ oxidoreductase | NADP + L-Homoserine ⇌ NADPH + H+ + L-Aspartate4-semialdehyde | cytosol | 1.1.1.3 | SOLCA_RS11000 and SOLCA_RS20775 | -
ATP:L-homoserine O-phosphotransferase | ATP + L-Homoserine ⇌ ADP + H+ + O-Phospho-L-homoserine | cytosol | 2.7.1.39 | SOLCA_RS20780 | -
O-phospho-L-homoserine phosphate-lyase (adding water;L-threonine-forming) | H2O + O-Phospho-L-homoserine → Phosphate + L-Threonine | cytosol | 4.2.3.1, 4.2.99.2 | SOLCA_RS20785 | -
L-threonine ammonia-lyase (2-oxobutanoate-forming) | L-Threonine → NH3 + 2-Oxobutyrate | cytosol | 4.3.1.19 | SOLCA_RS14280 or SOLCA_RS09200 | -
O-phospho-L-serine phosphohydrolase | H2O + phosphoserine → Phosphate + L-Serine | cytosol | 3.1.3.3 | SOLCA_RS19805 | -
L-serine ammonia-lyase | L-Serine → NH3 + Pyruvate | cytosol | 4.2.1.13, 4.3.1.17, 4.3.1.19 | SOLCA_RS16585 | -
5,10-Methylenetetrahydrofolate:glycine hydroxymethyltransferase | H2O + Glycine + 5-10-Methylenetetrahydrofolate ⇌ L-Serine + Tetrahydrofolate | cytosol | 2.1.2.1 | SOLCA_RS21235 | -
L-serine hydro-lyase [adding 1-C-(indol-3-yl)glycerol 3-phosphate; L-tryptophan and glyceraldehyde-3-phosphate-forming] | L-Serine + Indoleglycerol phosphate → H2O + L-Tryptophan + Glyceraldehyde3-phosphate | cytosol | 4.2.1.20 | SOLCA_RS06200 and SOLCA_RS06205 | -
S-aminomethyldihydrolipoylprotein:(6S)-tetrahydrofolate aminomethyltransferase (ammonia-forming) | Tetrahydrofolate + S-Aminomethyldihydrolipoylprotein → NH3 + 5-10-Methylenetetrahydrofolate + Dihydrolipolprotein | cytosol | 2.1.2.10 | SOLCA_RS15765 and SOLCA_RS21320 | -
dihydrolipoylprotein:NAD+ oxidoreductase | NAD + Dihydrolipolprotein ⇌ NADH + H+ + Lipoylprotein | cytosol | 1.8.1.4 | SOLCA_RS06370 or (SOLCA_RS21780 and SOLCA_RS21320) or SOLCA_RS21320 | -
glycine:lipoylprotein oxidoreductase (decarboxylating and acceptor-aminomethylating) | Glycine + H+ + Lipoylprotein → CO2 + S-Aminomethyldihydrolipoylprotein | cytosol | 1.4.4.2 | SOLCA_RS21780 | -
3-Phospho-D-glycerate:NAD+ 2-oxidoreductase | NAD + 3-Phosphoglycerate ⇌ NADH + H+ + 3-Phosphonooxypyruvate | cytosol | 1.1.1.95 | SOLCA_RS08840 and SOLCA_RS19805 and SOLCA_RS15815 and SOLCA_RS15295 | -
3-Phosphoserine:2-oxoglutarate aminotransferase | 2-Oxoglutarate + phosphoserine ⇌ L-Glutamate + 3-Phosphonooxypyruvate | cytosol | 2.6.1.52 | SOLCA_RS08835 | -
L-cystathionine cysteine-lyase (deaminating; 2-oxobutanoate-forming) | H2O + Cystathionine → NH3 + L-Cysteine + 2-Oxobutyrate | cytosol | 4.4.1.1 | SOLCA_RS09105 and SOLCA_RS09675 | -
Acetyl-CoA:glycine C-acetyltransferase | Acetyl-CoA + Glycine ⇌ CoA + L-2-Amino-acetoacetate | cytosol | 2.3.1.29 | SOLCA_RS13365 and SOLCA_RS21845 | -

Genes: SOLCA_RS16585, SOLCA_RS06370, SOLCA_RS21780, SOLCA_RS21320, SOLCA_RS20775, SOLCA_RS09905, SOLCA_RS09230, SOLCA_RS21235, SOLCA_RS11000, SOLCA_RS21895, SOLCA_RS14280, SOLCA_RS09200, SOLCA_RS20780, SOLCA_RS19805, SOLCA_RS20785, SOLCA_RS08840, SOLCA_RS15815, SOLCA_RS15295, SOLCA_RS15765, SOLCA_RS09105, SOLCA_RS09675, SOLCA_RS06200, SOLCA_RS06205, SOLCA_RS13365, SOLCA_RS21845, SOLCA_RS08835